A KEGG organism pathway
Organism: Salinibacterium sp. UTAS2018 (Prokaryotes > Bacteria > Actinomycetota > Salinibacterium)
Genes are placed on KEGG's reference pathway by orthology. The organism may not use every step.
Only part of this genome's gene assignments is listed here.

Reactions
Anthraniloyl-CoA => 2-Methylquinolin-4-ol. Anthraniloyl-CoA + 2 Malonyl-CoA <=> 2-Methylquinolin-4-ol + 3 CO2 + 3 CoA (R12049, EC 2.3.1.-). Catalysed by acyl carrier protein: ESZ53_03410.

Name of this pathway: Biosynthesis of various antibiotics - Salinibacterium sp. UTAS2018
KEGG pathway sala00998
Class: Metabolism > Biosynthesis of other secondary metabolites
